One subsystem of 459_or_mb1_mdr_rdr_dp_mb2_lib_bz_fix (JorgeAEP/JorgeEspejel_MasterThesis), a genome-scale metabolic model of an organism or community that the file does not name: 6 reactions and 4 genes.
The model file names no subsystems; reactions are grouped by the subsystem or pathway that their identifiers have in BiGG, VMH, KEGG or MetaCyc, so a group may be only a fragment of its pathway.

reaction | equation | compartment | EC | gene rule | PMID
Arsenite transporter via proton antiport  periplasm | Arsenite [cytosol] + H+ [periplasm] -> Arsenite [periplasm] + H+ [cytosol] | several | - | FOINLA_01478 | -
Cadmium  Cd2  transport out via proton antiport  cytosolexternal | Cadmium [cytosol] + H+ [periplasm] -> Cadmium [extracellular space] + H+ [cytosol] | several | - | FOINLA_02203 and FOINLA_02204 | -
Cadmium  Cd2  transport out via proton antiport  periplasmexternal | Cadmium [periplasm] + H+ [periplasm] -> Cadmium [extracellular space] + H+ [cytosol] | several | - | FOINLA_02203 and FOINLA_02204 | -
Copper  Cu2  transport out via proton antiport  periplasm | Copper [cytosol] + H+ [periplasm] + Potassium [periplasm] -> Copper [periplasm] + H+ [cytosol] + Potassium [cytosol] | several | - | FOINLA_03841 | -
Zinc  Zn2  transport out via proton antiport  cytosolexternal | H+ [periplasm] + Zinc [cytosol] -> H+ [cytosol] + Zinc [extracellular space] | several | - | FOINLA_02203 or (FOINLA_02203 and FOINLA_02204) | -
Zinc  Zn2  transport out via proton antiport  periplasmexternal | H+ [periplasm] + Zinc [periplasm] -> H+ [cytosol] + Zinc [extracellular space] | several | - | FOINLA_02203 or (FOINLA_02203 and FOINLA_02204) | -

Subsystem: Heavy Metal Tolerance